A KEGG organism pathway
Organism: Escherichia coli O127:H6 E2348/69 (EPEC) (Prokaryotes > Bacteria > Enterobacteria > Escherichia)
Projected from a reference pathway through KEGG orthologs, so not all of it need apply to this organism.

Reaction sequence 1:
1) L-Aspartate => Iminoaspartate. L-Aspartate + Oxygen <=> Iminoaspartate + Hydrogen peroxide (R00481, EC 1.4.3.16). Catalysed by L-aspartate oxidase: nadB (E2348C_2851).
2) Iminoaspartate => Quinolinate. Quinolinate + 2 H2O + Orthophosphate <=> Iminoaspartate + Glycerone phosphate (R04292, EC 2.5.1.72). Catalysed by quinolinate synthase: nadA (E2348C_0627).
3) Quinolinate => Nicotinate D-ribonucleotide. Nicotinate D-ribonucleotide + Diphosphate + CO2 <=> Quinolinate + 5-Phospho-alpha-D-ribose 1-diphosphate (R03348, EC 2.4.2.19). Catalysed by nicotinate-nucleotide pyrophosphorylase (carboxylating): nadC (E2348C_0112).
4) Nicotinate D-ribonucleotide <=> Deamino-NAD+. ATP + Nicotinate D-ribonucleotide <=> Diphosphate + Deamino-NAD+ (R03005, EC 2.7.7.1, 2.7.7.18). Catalysed by nicotinate-nucleotide adenylyltransferase: nadD (E2348C_0539); HTH-type transcriptional regulator, transcriptional repressor of NAD biosynthesis genes: nadR (E2348C_4688), E2348C_4368.
5) Deamino-NAD+ => NAD+. ATP + Deamino-NAD+ + Ammonia <=> AMP + Diphosphate + NAD+ (R00189, EC 6.3.1.5). Catalysed by NAD+ synthase: nadE (E2348C_1868).

Further reactions:
Succinate semialdehyde => Succinate. Succinate semialdehyde + NAD+ + H2O <=> Succinate + NADH + H+ (R00713, EC 1.2.1.16, 1.2.1.24). Catalysed by succinate-semialdehyde dehydrogenase / glutarate-semialdehyde dehydrogenase: gabD (E2348C_2924); succinate-semialdehyde dehydrogenase: yneI (E2348C_1646).
Succinate semialdehyde => Succinate. Succinate semialdehyde + NADP+ + H2O <=> Succinate + NADPH + H+ (R00714, EC 1.2.1.16, 1.2.1.79). Catalysed by succinate-semialdehyde dehydrogenase / glutarate-semialdehyde dehydrogenase: gabD; succinate-semialdehyde dehydrogenase: yneI.
Nicotinate D-ribonucleotide <=> Nicotinate. Nicotinate D-ribonucleotide + Diphosphate + ADP + Orthophosphate <=> Nicotinate + 5-Phospho-alpha-D-ribose 1-diphosphate + ATP + H2O + H+ (R01724, EC 6.3.4.21). Catalysed by nicotinate phosphoribosyltransferase: pncB (E2348C_0924).
Nicotinate D-ribonucleotide => Nicotinate D-ribonucleoside. Nicotinate D-ribonucleotide + H2O <=> Nicotinate D-ribonucleoside + Orthophosphate (R03346, EC 3.1.3.5). Catalysed by 5'-nucleotidase: nagD (E2348C_0557); 5'/3'-nucleotidase: surE (E2348C_3014); 5'-nucleotidase / UDP-sugar diphosphatase: ushA (E2348C_0415).
Nicotinate D-ribonucleoside <=> Nicotinate. Nicotinate D-ribonucleoside + Orthophosphate <=> Nicotinate + alpha-D-Ribose 1-phosphate + H+ (R02295, EC 2.4.2.1). Catalysed by purine-nucleoside phosphorylase: xapA (E2348C_2592); purine-nucleoside phosphorylase: deoD (E2348C_4682).
Deamino-NAD+ => Nicotinate D-ribonucleotide. Deamino-NAD+ + H2O <=> AMP + Nicotinate D-ribonucleotide (R03004, EC 3.6.1.22, 3.6.1.9). Catalysed by NAD+ diphosphatase: nudC (E2348C_4303); nucleoside triphosphate diphosphatase: mazG (E2348C_3048).
Nicotinamide => Nicotinate. Nicotinamide + H2O <=> Nicotinate + Ammonia (R01268, EC 3.5.1.19). Catalysed by nicotinamidase/pyrazinamidase: pncA (E2348C_1895).
NAD+ => Nicotinamide D-ribonucleotide. NAD+ + H2O <=> AMP + Nicotinamide D-ribonucleotide (R00103, EC 3.6.1.22, 3.6.1.9). Catalysed by NAD+ diphosphatase: nudC; nucleoside triphosphate diphosphatase: mazG.
Nicotinamide D-ribonucleotide <=> NAD+. ATP + Nicotinamide D-ribonucleotide <=> Diphosphate + NAD+ (R00137, EC 2.7.7.1, 2.7.7.18). Catalysed by nicotinate-nucleotide adenylyltransferase: nadD; HTH-type transcriptional regulator, transcriptional repressor of NAD biosynthesis genes: nadR, E2348C_4368.
NAD+ => NADP+. ATP + NAD+ <=> ADP + NADP+ (R00104, EC 2.7.1.23). Catalysed by NAD+ kinase: nadK (E2348C_2903).
NAD+ <=> NADP+. NADPH + NAD+ <=> NADP+ + NADH (R00112, EC 1.6.1.1). Catalysed by NAD(P) transhydrogenase: sthA (E2348C_4276).
NAD+ => Nicotinamide. NAD+ + Histone N6-acetyl-L-lysine + H2O <=> Nicotinamide + Histone-L-lysine + O-Acetyl-ADP-ribose + H+ (R10633, EC 2.3.1.286). Catalysed by NAD-dependent protein deacetylase/lipoamidase: cobB (E2348C_1212).
NAD+ => Nicotinamide. NAD+ + Protein N6-acetyl-L-lysine + H2O <=> Nicotinamide + Protein lysine + O-Acetyl-ADP-ribose + H+ (R10634, EC 2.3.1.286). Catalysed by NAD-dependent protein deacetylase/lipoamidase: cobB.
NAD+ <=> NADP+. NADPH + NAD+ + H+ <=> NADP+ + NADH + H+ (R13176, EC 7.1.1.1). Catalysed by proton-translocating NAD(P)+ transhydrogenase subunit alpha: pntA (E2348C_1688); proton-translocating NAD(P)+ transhydrogenase subunit beta: pntB (E2348C_1687).
Nicotinamide D-ribonucleotide => Nicotinate D-ribonucleotide. Nicotinamide D-ribonucleotide + H2O <=> Nicotinate D-ribonucleotide + Ammonia (R02322, EC 3.5.1.42). Catalysed by nicotinamide-nucleotide amidase: ygaD (E2348C_2963).
Nicotinamide D-ribonucleotide => Nicotinamide-beta-riboside. Nicotinamide D-ribonucleotide + H2O <=> Nicotinamide-beta-riboside + Orthophosphate (R02323, EC 3.1.3.5). Catalysed by 5'-nucleotidase: nagD; 5'/3'-nucleotidase: surE; 5'-nucleotidase / UDP-sugar diphosphatase: ushA.
Nicotinamide-beta-riboside <=> Nicotinamide. Nicotinamide-beta-riboside + Orthophosphate <=> Nicotinamide + alpha-D-Ribose 1-phosphate (R02294, EC 2.4.2.1). Catalysed by purine-nucleoside phosphorylase: xapA; purine-nucleoside phosphorylase: deoD.
Nicotinamide-beta-riboside => Nicotinamide D-ribonucleotide. ATP + Nicotinamide-beta-riboside <=> ADP + Nicotinamide D-ribonucleotide (R02324, EC 2.7.1.22). Catalysed by HTH-type transcriptional regulator, transcriptional repressor of NAD biosynthesis genes: nadR, E2348C_4368.

Name of this pathway: Nicotinate and nicotinamide metabolism - Escherichia coli O127:H6 E2348/69 (EPEC)
KEGG pathway ecg00760
Class: Metabolism > Metabolism of cofactors and vitamins

Modules complete in this genome:
NAD biosynthesis, aspartate => quinolinate => NAD (M00115)
